Photosynthesis in an organism or community that the file does not name
Subsystem of photoautotrophy (WiFuchs/cvmax), a genome-scale metabolic model of an organism or community that the file does not name. It holds 9 reactions and 46 genes.
The model file names no subsystems; reactions are grouped by the subsystem or pathway that their identifiers have in BiGG, VMH, KEGG or MetaCyc, so a group may be only a fragment of its pathway.

1. ATP synthase (ATPSh), EC 3.6.3.14
   ADP [chloroplast] + 4 H+ [thylakoid] + Phosphate [chloroplast] => ATP [chloroplast] + 3 H+ [chloroplast] + H2O [thylakoid]
   Genes: maker_Scaffold_685-augustus-gene-0.113 and augustus_masked_Scaffold_1130-abinit-gene-0.2 and maker_Scaffold_1038-augustus-gene-0.43 and maker_Scaffold_156-augustus-gene-0.44 and snap_masked_Scaffold_291-abinit-gene-0.6 and (snap_masked_Scaffold_291-abinit-gene-0.19 or maker_Scaffold_1766-augustus-gene-0.20) and (maker_Scaffold_5-augustus-gene-0.201 or maker_Scaffold_2732-augustus-gene-0.8) and maker_Scaffold_930-augustus-gene-0.14 and genemark_Scaffold_1087-abinit-gene-0.4

2. succinate dehydrogenase (chloroplast) (SUCDHh), EC 1.3.5.1
   FAD + Succinate => FADH2 + Fumarate  (chloroplast)
   Genes: XM_001689790.1

3. cytochrome b6/f complex (CBFC)
   2 H+ [chloroplast] + 2 Plastocyanin(Cu2+) [thylakoid] + reduced plastoquinone [thylakoid] => 4 H+ [thylakoid] + 2 Plastocyanin(Cu+) [thylakoid] + oxidized plastoquinone [thylakoid]
   Genes: snap_masked_Scaffold_1102-abinit-gene-0.8 and augustus_masked_Scaffold_1261-abinit-gene-0.7 and maker_Scaffold_665-snap-gene-0.1 and maker_Scaffold_555-augustus-gene-0.41

4. photosystem I (blue light-activated) (PSIblue)
   2 Oxidized ferredoxin + 2 Plastocyanin(Cu+) + 2 photon (406 to 454 nm, indigo/blue) => 2 Reduced ferredoxin + 2 Plastocyanin(Cu2+)  (thylakoid)
   Genes: snap_masked_Scaffold_1102-abinit-gene-0.10 and maker_Scaffold_1102-snap-gene-0.11 and maker_Scaffold_1280-augustus-gene-0.117 and maker_Scaffold_1363-augustus-gene-0.48 and augustus_masked_Scaffold_115-abinit-gene-0.2 and genemark_Scaffold_1061-abinit-gene-0.20 and GL433837.1.286 and snap_masked_Scaffold_291-abinit-gene-0.25 and genemark_Scaffold_2058-abinit-gene-0.4 and genemark_Scaffold_1611-abinit-gene-0.13 and maker_Scaffold_615-augustus-gene-0.55

5. Cyclic Electron Flow (CEF)
   Reduced ferredoxin [thylakoid] + 2 H+ [chloroplast] + Plastocyanin(Cu2+) [thylakoid] => Oxidized ferredoxin [thylakoid] + 2 H+ [thylakoid] + Plastocyanin(Cu+) [thylakoid]
   Genes: maker_Scaffold_64-augustus-gene-0.252 and maker_Scaffold_1065-augustus-gene-0.34

6. photosystem I (red light-activated) (PSIred)
   2 Oxidized ferredoxin + 2 Plastocyanin(Cu+) + 2 photon (662 to 691 nm, red) => 2 Reduced ferredoxin + 2 Plastocyanin(Cu2+)  (thylakoid)
   Genes: snap_masked_Scaffold_1102-abinit-gene-0.10 and maker_Scaffold_1102-snap-gene-0.11 and maker_Scaffold_1280-augustus-gene-0.117 and maker_Scaffold_1363-augustus-gene-0.48 and augustus_masked_Scaffold_115-abinit-gene-0.2 and genemark_Scaffold_1061-abinit-gene-0.20 and GL433837.1.286 and snap_masked_Scaffold_291-abinit-gene-0.25 and genemark_Scaffold_2058-abinit-gene-0.4 and genemark_Scaffold_1611-abinit-gene-0.13 and maker_Scaffold_615-augustus-gene-0.55

7. ferredoxin---NADP+ reductase (FNORh)
   2 Reduced ferredoxin [thylakoid] + 1.025 H+ [chloroplast] + 0.975 NADP+ [chloroplast] + 0.025 O2 [chloroplast] => 2 Oxidized ferredoxin [thylakoid] + 0.0125 Hydrogen peroxide [chloroplast] + 0.975 NADPH [chloroplast]

8. photosystem II (blue light-activated) (PSIIblue)
   2 H2O + 4 photon (378 to 482 nm, violet/blue) + 2 oxidized plastoquinone => O2 (Dummy metabolite to resolve Type IV path) + 2 reduced plastoquinone  (thylakoid)
   Genes: AB001684.1.35 and snap_masked_Scaffold_1102-abinit-gene-0.7 and genemark_Scaffold_1483-abinit-gene-0.1 and maker_Scaffold_2265-augustus-gene-0.19 and maker_Scaffold_346-augustus-gene-0.117 and augustus_masked_Scaffold_329-abinit-gene-0.14 and maker_Scaffold_21-augustus-gene-0.97 and maker_Scaffold_234-augustus-gene-0.193 and genemark_Scaffold_685-abinit-gene-0.25 and maker_Scaffold_520-augustus-gene-0.191 and maker_Scaffold_432-augustus-gene-0.15 and (maker_Scaffold_2779-augustus-gene-0.8 or maker_Scaffold_772-augustus-gene-0.94 or augustus_masked_Scaffold_1392-abinit-gene-0.1) and maker_Scaffold_1504-augustus-gene-0.25 and snap_masked_Scaffold_1078-abinit-gene-0.19 and maker_Scaffold_327-augustus-gene-0.92

9. photosystem II (red light-activated) (PSIIred)
   2 H2O + 4 photon (659 to 684 nm, red) + 2 oxidized plastoquinone => O2 (Dummy metabolite to resolve Type IV path) + 2 reduced plastoquinone  (thylakoid)
   Genes: AB001684.1.35 and snap_masked_Scaffold_1102-abinit-gene-0.7 and genemark_Scaffold_1483-abinit-gene-0.1 and maker_Scaffold_2265-augustus-gene-0.19 and maker_Scaffold_346-augustus-gene-0.117 and augustus_masked_Scaffold_329-abinit-gene-0.14 and maker_Scaffold_21-augustus-gene-0.97 and maker_Scaffold_234-augustus-gene-0.193 and genemark_Scaffold_685-abinit-gene-0.25 and maker_Scaffold_520-augustus-gene-0.191 and maker_Scaffold_432-augustus-gene-0.15 and (maker_Scaffold_2779-augustus-gene-0.8 or maker_Scaffold_772-augustus-gene-0.94 or augustus_masked_Scaffold_1392-abinit-gene-0.1) and maker_Scaffold_1504-augustus-gene-0.25 and snap_masked_Scaffold_1078-abinit-gene-0.19 and maker_Scaffold_327-augustus-gene-0.92

Genes: maker_Scaffold_685-augustus-gene-0.113, augustus_masked_Scaffold_1130-abinit-gene-0.2, maker_Scaffold_1038-augustus-gene-0.43, maker_Scaffold_156-augustus-gene-0.44, snap_masked_Scaffold_291-abinit-gene-0.6, snap_masked_Scaffold_291-abinit-gene-0.19, maker_Scaffold_1766-augustus-gene-0.20, maker_Scaffold_5-augustus-gene-0.201, maker_Scaffold_2732-augustus-gene-0.8, maker_Scaffold_930-augustus-gene-0.14, genemark_Scaffold_1087-abinit-gene-0.4, snap_masked_Scaffold_1102-abinit-gene-0.8, augustus_masked_Scaffold_1261-abinit-gene-0.7, maker_Scaffold_665-snap-gene-0.1, maker_Scaffold_555-augustus-gene-0.41, maker_Scaffold_64-augustus-gene-0.252, maker_Scaffold_1065-augustus-gene-0.34, snap_masked_Scaffold_1102-abinit-gene-0.10, maker_Scaffold_1102-snap-gene-0.11, maker_Scaffold_1280-augustus-gene-0.117, maker_Scaffold_1363-augustus-gene-0.48, augustus_masked_Scaffold_115-abinit-gene-0.2, genemark_Scaffold_1061-abinit-gene-0.20, GL433837.1.286, snap_masked_Scaffold_291-abinit-gene-0.25, genemark_Scaffold_2058-abinit-gene-0.4, genemark_Scaffold_1611-abinit-gene-0.13, maker_Scaffold_615-augustus-gene-0.55, AB001684.1.35, snap_masked_Scaffold_1102-abinit-gene-0.7, genemark_Scaffold_1483-abinit-gene-0.1, maker_Scaffold_2265-augustus-gene-0.19, maker_Scaffold_346-augustus-gene-0.117, augustus_masked_Scaffold_329-abinit-gene-0.14, maker_Scaffold_21-augustus-gene-0.97, maker_Scaffold_234-augustus-gene-0.193, genemark_Scaffold_685-abinit-gene-0.25, maker_Scaffold_520-augustus-gene-0.191, maker_Scaffold_432-augustus-gene-0.15, maker_Scaffold_2779-augustus-gene-0.8, maker_Scaffold_772-augustus-gene-0.94, augustus_masked_Scaffold_1392-abinit-gene-0.1, maker_Scaffold_1504-augustus-gene-0.25, snap_masked_Scaffold_1078-abinit-gene-0.19, maker_Scaffold_327-augustus-gene-0.92, XM_001689790.1